Path2Models BMID000000142447: Thiamine metabolism
Organism: Chlamydia trachomatis F/SW4
3 reactions and 5 genes.
The model assigns no subsystems; reactions are grouped by the KEGG pathway of their KEGG reaction, so a group may be only a fragment of its pathway. Arrows are two-way because the pipeline did not curate directions.

reaction | equation | compartment | EC | gene rule | PMID
MNXR48815_i: L-cysteine:[ThiI] sulfurtransferase | L-cysteine zwitterion + [Enzyme]-cysteine ⇌ L-alanine zwitterion + [Enzyme]-S-sulfanylcysteine | intracellular | 2.8.1.7 | FSW4_2601 or FSW4_6991 or FSW4_7331 | -
MNXR1819_i: 1-Deoxy-D-xylulose-5-phosphate pyruvate-lyase (carboxylating) | H(+) + pyruvate + D-glyceraldehyde 3-phosphate ⇌ CO(2) + 1-deoxy-D-xylulose 5-phosphate(2-) | intracellular | 2.2.1.7 | FSW4_3351 or MetaCyc_GJU4_350_MONOMER | -
MNXR19154_i: 2-(2-carboxy-4-methylthiazol-5-yl)ethyl phosphate isomerase | 2-(2-carboxy-4-methylthiazol-5-yl)ethyl phosphate ⇌ (R,Z)- 2-(2-carboxy-4-methylthiazol-5(2H)-ylidene)ethyl phosphate | intracellular | 5.3.99.10 | - | -